Cardiolipin Biosynthesis CL(a-15:0/17:0/18:2(9Z,11Z)/i-22:0) (SMP0664973)

Organism: Rattus norvegicus
Category: Metabolite Pathway / Metabolic
Propagated by homology from SMP0224461

Summary:
Cardiolipin (CL) is an important component of the inner mitochondrial membrane where it constitutes about 20% of the total lipid composition. It is essential for the optimal function of numerous enzymes that are involved in mitochondrial energy metabolism (Wikipedia). Cardiolipin biosynthesis occurs mainly in the mitochondria, but there also exists an alternative synthesis route for CDP-diacylglycerol that takes place in the endoplasmic reticulum. This second route may supplement this pathway. All membrane-localized enzymes are coloured dark green in the image. First, dihydroxyacetone phosphate (or glycerone phosphate) from glycolysis is used by the cytosolic enzyme glycerol-3-phosphate dehydrogenase [NAD(+)] to synthesize sn-glycerol 3-phosphate. Second, the mitochondrial outer membrane enzyme glycerol-3-phosphate acyltransferase esterifies an acyl-group to the sn-1 position of sn-glycerol 3-phosphate to form 1-acyl-sn-glycerol 3-phosphate (lysophosphatidic acid or LPA). Third, the enzyme 1-acyl-sn-glycerol-3-phosphate acyltransferase converts LPA into phosphatidic acid (PA or 1,2-diacyl-sn-glycerol 3-phosphate) by esterifying an acyl-group to the sn-2 position of the glycerol backbone. PA is then transferred to the inner mitochondrial membrane to continue cardiolipin synthesis. Fourth, magnesium-dependent phosphatidate cytidylyltransferase catalyzes the conversion of PA into CDP-diacylglycerol. Fifth, CDP-diacylglycerol--glycerol-3-phosphate 3-phosphatidyltransferase synthesizes phosphatidylglycerophosphate (PGP). Sixth, phosphatidylglycerophosphatase and protein-tyrosine phosphatase dephosphorylates PGP to form phosphatidylglycerol (PG). Last, cardiolipin synthase catalyzes the synthesis of cardiolipin by transferring a phosphatidyl group from a second CDP-diacylglycerol to PG. It requires a divalent metal cation cofactor.

References:
PMID 15057822, PMID 22673903, PMID 15489334, PMID 15632090